Starch and sucrose metabolism in Desulfovibrio vulgaris subsp. vulgaris (strain DP4)
Subsystem of Path2Models BMID000000140251, a genome-scale metabolic model of Desulfovibrio vulgaris subsp. vulgaris (strain DP4). It holds 15 reactions and 21 genes.
The model assigns no subsystems; reactions are grouped by the KEGG pathway of their KEGG reaction, so a group may be only a fragment of its pathway. Arrows are two-way because the pipeline did not curate directions.

reaction | equation | compartment | EC | gene rule | PMID
alpha-D-Glucose 6-phosphate ketol-isomerase | beta-D-fructofuranose 6-phosphate(2-) <-> alpha-D-glucose 6-phosphate(2-) | intracellular | 5.3.1.9 | Dvul_0166 or MetaCyc_GHS0_169_MONOMER | -
alpha-D-Glucose 1-phosphate 1,6-phosphomutase | alpha-D-glucose 6-phosphate(2-) <-> alpha-D-glucose 1-phosphate(2-) | intracellular | 5.4.2.10, 5.4.2.2, 5.4.2.5, 5.4.2.6, 5.4.2.8 | Dvul_1648 or Dvul_2278 or MetaCyc_GHS0_1703_MONOMER | -
UTP:alpha-D-glucose-1-phosphate uridylyltransferase | H(+) + diphosphate(3-) + UDP-D-glucose(2-) <-> H(+) + UTP (3-) + alpha-D-glucose 1-phosphate(2-) | intracellular | 2.7.7.9 | Dvul_0936 or Dvul_1782 or MetaCyc_GHS0_1838_MONOMER or MetaCyc_GHS0_969_MONOMER | -
UDP-glucose glucophosphohydrolase | H2O + UDP-D-glucose(2-) <-> 2 H(+) + UMP(2-) + alpha-D-glucose 1-phosphate(2-) | intracellular | 3.6.1.45, 3.6.1.8, 3.6.1.9 | Dvul_1871 | -
CTP:alpha-D-glucose-1-phosphate cytidylyltransferase | H(+) + diphosphate(3-) + CDP-D-glucose(2-) <-> H(+) + CTP(3-) + alpha-D-glucose 1-phosphate(2-) | intracellular | 2.7.7.33 | Dvul_2889 or MetaCyc_GHS0_2973_MONOMER | -
1,4-alpha-D-Glucan:orthophosphate alpha-D-glucosyltransferase | linear maltodextrin + alpha-D-glucose 1-phosphate(2-) <-> starch + phosphate | intracellular | 2.4.1.1 | Dvul_0912 | -
1,4-alpha-D-Glucan:1,4-alpha-D-glucan 6-alpha-D-(1,4-alpha-D-glucano)-transferase | linear maltodextrin <-> starch | intracellular | 2.4.1.18 | Dvul_0999 | -
ATP:alpha-D-glucose-1-phosphate adenylyltransferase | H(+) + ATP + alpha-D-glucose 1-phosphate(2-) <-> diphosphate(3-) + ADP-D-glucose | intracellular | 2.7.7.27 | - | -
ADP-glucose:1,4-alpha-D-glucan 4-alpha-D-glucosyltransferase | linear maltodextrin + ADP <-> ADP-D-glucose + linear maltodextrin | intracellular | 2.4.1.21 | Dvul_0998 | -
1,4-alpha-D-Glucan:1,4-alpha-D-glucan 4-alpha-D-glycosyltransferase | maltose <-> D-glucopyranose + linear maltodextrin | intracellular | 2.4.1.25 | Dvul_0237 | -
ATP:alpha-D-glucose 6-phosphotransferase | H(+) + alpha-D-glucose 6-phosphate(2-) + ADP <-> ATP + alpha-D-glucose | intracellular | 2.7.1.1, 2.7.1.2 | Dvul_1958 | -
maltose glucohydrolase | maltose + H2O <-> 2 alpha-D-glucose | intracellular | 3.2.1.20 | Dvul_0237 | -
alpha-D-Glucose 6-phosphate phosphohydrolase | H2O + alpha-D-glucose 6-phosphate(2-) <-> phosphate + alpha-D-glucose | intracellular | 3.1.3.9 | Dvul_1958 | -
UDP-glucose:NAD+ 6-oxidoreductase | H2O + UDP-D-glucose(2-) + 2 NAD(+) <-> 3 H(+) + 2 NADH(2-) + UDP-alpha-D-glucuronate(3-) | intracellular | 1.1.1.22 | Dvul_1257 or MetaCyc_GHS0_213_MONOMER or MetaCyc_GHS0_1300_MONOMER | -
UDP-glucuronate 4-epimerase | UDP-alpha-D-galacturonate <-> UDP-alpha-D-glucuronate(3-) | intracellular | 5.1.3.6 | Dvul_0038 | -